One subsystem of Haemophilus_parainfluenzael (ChildrenGutMicrobialGEMs), a genome-scale metabolic model of an organism that the file does not name: 9 reactions.

- NADP + 5-Amino-6--5-phosphoribitylaminouracil <=> H+ + NADPH + 5-Amino-6--5-phosphoribosylaminouracil in the cyrosol. 5-amino-6-(5-phosphoribitylamino)uracil:NADP+ 1'-oxidoreductase (EC 1.1.1.193), no gene assigned.
- 3 H2O + GTP => PPi + H+ + Formate + 2,5-Diamino-6-(5'-phosphoribosylamino)-4-pyrimidineone in the cyrosol. GTP 7,8-8,9-dihydrolase (pyrophosphate-forming) (EC 3.5.4.25), no gene assigned.
- H+ + H2O + 2,5-Diamino-6-(5'-phosphoribosylamino)-4-pyrimidineone => NH3 + 5-Amino-6--5-phosphoribosylaminouracil in the cyrosol. 2,5-Diamino-6-hydroxy-4-(5-phosphoribosylamino)-pyrimidine (EC 3.5.4.26), no gene assigned.
- D-Ribulose5-phosphate => H+ + Formate + 3-4-dihydroxy-2-butanone4-phosphate in the cyrosol. 3,4-Dihydroxy-2-butanone 4-phosphate synthase (EC 4.1.99.12), no gene assigned.
- 4--1-D-Ribitylamino-5-aminouracil + 3-4-dihydroxy-2-butanone4-phosphate <=> H+ + 2 H2O + Phosphate + 6-7-Dimethyl-8--1-D-ribityllumazine in the cyrosol. 6,7-Dimethyl-8-(1-D-ribityl)lumazine:6,7-dimethyl-8-(1-D-ribityl) (EC 2.5.1.78), no gene assigned.
- 2 6-7-Dimethyl-8--1-D-ribityllumazine => 4--1-D-Ribitylamino-5-aminouracil + Riboflavin in the cyrosol. 6,7-Dimethyl-8-(1-D-ribityl)lumazine:6,7-dimethyl-8-(1-D-ribityl) (EC 2.5.1.9), no gene assigned.
- ATP + Riboflavin <=> ADP + FMN in the cyrosol. ATP:riboflavin 5'-phosphotransferase (EC 2.7.1.26), no gene assigned.
- ATP + FMN => PPi + FAD in the cyrosol. ATP:FMN adenylyltransferase (EC 2.7.7.2), no gene assigned.
- H2O + 5-Amino-6--5-phosphoribitylaminouracil => H+ + Phosphate + 4--1-D-Ribitylamino-5-aminouracil in the cyrosol. pyrimidine phosphatase (EC 3.1.3.-), encoded by unknown gene.

Subsystem: Riboflavin metabolism